AGORA2 Escherichia coli DEC8A: Glyoxylate and dicarboxylate metabolism
Organism: Escherichia coli DEC8A
19 reactions and 38 genes.

1. 2-Hydroxy-3-oxoadipate glyoxylate-lyase (carboxylating) (2H3OGL)
   2-Hydroxy-3-oxoadipate + Carbon dioxide ⇌ 2-Oxoglutarate + glyoxylate + proton  (cytosol)
   Genes: WP_001341573.1 or ECDEC8A_RS13535

2. glyoxalate carboligase (GLXCL), EC 4.1.1.47
   2 glyoxylate + proton → 2-Hydroxy-3-oxopropanoate + Carbon dioxide  (cytosol)
   Genes: ECDEC8A_RS22630 or WP_001342079.1
   MetaNetX MNXR2736

3. hydroxypyruvate isomerase (HPYRI), EC 5.3.1.22
   3-hydroxypyruvate ⇌ 2-Hydroxy-3-oxopropanoate  (cytosol)
   Genes: ECDEC8A_RS11360
   MetaNetX MNXR3014

4. tartronate semialdehyde reductase irreversible (TRSAR)
   2-Hydroxy-3-oxopropanoate + proton + Nicotinamide adenine dinucleotide - reduced → D-glycerate + Nicotinamide adenine dinucleotide  (cytosol)
   Genes: (WP_000765839.1 or ECDEC8A_RS22625 or WP_001303675.1 or ECDEC8A_RS09310) or (ECDEC8A_RS09310 or WP_001303675.1 or ECDEC8A_RS22625 or WP_000765839.1)

5. Glycerate Kinase (GLYCK2), EC 2.7.1.165, 2.7.1.31
   ATP + D-glycerate → D-Glycerate 2-phosphate + ADP + proton  (cytosol)
   Genes: ECDEC8A_RS16975 or WP_000789751.1 or ECDEC8A_RS12880
   KEGG R08572; MetaNetX MNXR100329

6. tartronate semialdehyde reductase, NADP (TRSARry), EC 1.1.1.60
   2-Hydroxy-3-oxopropanoate + proton + Nicotinamide adenine dinucleotide phosphate - reduced ⇌ D-glycerate + Nicotinamide adenine dinucleotide phosphate  (cytosol)
   Genes: (WP_001303675.1 or ECDEC8A_RS09310 or WP_000765839.1 or ECDEC8A_RS22625) or (ECDEC8A_RS22625 or WP_000765839.1 or ECDEC8A_RS09310 or WP_001303675.1)
   MetaNetX MNXR6034

7. Glyoxylate Oxidase (GLXO1)
   glyoxylate + Water + Nicotinamide adenine dinucleotide → 2 proton + Nicotinamide adenine dinucleotide - reduced + oxalate(2-)  (cytosol)
   Genes: WP_001075711.1 or WP_000183978.1
   MetaNetX MNXR100304

8. Glyoxylate synthase, reversible (GLXS), EC 2.3.3.9
   Coenzyme A + proton + L-malate ⇌ Acetyl-CoA + glyoxylate + Water  (cytosol)
   Genes: 868170.3.3575_45.peg or 868170.3.4703_44.peg
   MetaNetX MNXR3388

9. Formate Dehydrogenase (FDH), EC 1.2.1.2
   Formate + Nicotinamide adenine dinucleotide → Carbon dioxide + Nicotinamide adenine dinucleotide - reduced  (cytosol)
   Genes: ECDEC8A_RS17695 or (ECDEC8A_RS17705 or ECDEC8A_RS17710) or ECDEC8A_RS17700 or ECDEC8A_RS17570 or (ECDEC8A_RS05415 or ECDEC8A_RS05420) or ECDEC8A_RS05430 or ECDEC8A_RS05425 or ECDEC8A_RS05410
   Rhea 15988; KEGG R00519; MetaNetX MNXR99475

10. lacaldehyde reductase (S-propane-1,2-diol forming) (LCARS), EC 1.1.1.77
   proton + (S)-lactaldehyde + Nicotinamide adenine dinucleotide - reduced ⇌ (S)-propane-1,2-diol + Nicotinamide adenine dinucleotide  (cytosol)
   Genes: (ECDEC8A_RS11055 or WP_000013588.1 or WP_000009268.1) or (WP_000009268.1 or WP_000013588.1 or ECDEC8A_RS11055)
   Rhea 15936; KEGG R02258; MetaNetX MNXR95714

11. Phosphoglycolate Phosphatase (PGLYCP), EC 3.1.3.18
   2-phosphonatoglycolate(3-) + Water → glycolate + hydrogenphosphate  (cytosol)
   Genes: ECDEC8A_RS08115 or WP_001031729.1
   MetaNetX MNXR4193

12. Glycolate oxidase (GLYCTO1), EC 1.1.3.15
   glycolate + O2 → glyoxylate + Hydrogen peroxide  (cytosol)
   Genes: WP_000026117.1 or (ECDEC8A_RS10015 and unknown gene)
   Rhea 25314; KEGG R00475; MetaNetX MNXR100338

13. Glycolate oxidase (GLYCTO2), EC 1.1.3.15
   glycolate + Ubiquinone-8 → glyoxylate + Ubiquinol-8  (cytosol)
   Genes: ECDEC8A_RS10025 and ECDEC8A_RS10020 and ECDEC8A_RS10015
   MetaNetX MNXR55600

14. Glycolate oxidase (GLYCTO3), EC 1.1.3.15
   glycolate + Menaquinone 8 → glyoxylate + Menaquinol 8  (cytosol)
   Genes: ECDEC8A_RS10015 and ECDEC8A_RS10020 and ECDEC8A_RS10025
   MetaNetX MNXR69173

15. Glycolate oxidase (GLYCTO4), EC 1.1.3.15
   2-Demethylmenaquinone 8 + glycolate → 2-Demethylmenaquinol 8 + glyoxylate  (cytosol)
   Genes: ECDEC8A_RS10025 and ECDEC8A_RS10015 and ECDEC8A_RS10020
   MetaNetX MNXR69174

16. (R,R)-tartrate carboxy-lyase (D-glycerate-forming), irreversible (TARCGLYLi)
   proton + L-tartrate → Carbon dioxide + D-glycerate  (cytosol)
   Genes: ECDEC8A_RS16035 and ECDEC8A_RS16035

17. L(+)-tartrate dehydratase (TARTD), EC 4.2.1.32
   L-tartrate → Water + Oxaloacetate  (cytosol)
   Genes: ECDEC8A_RS09610 or ECDEC8A_RS09615
   MetaNetX MNXR8544

18. tartrate dehydrogenase (TARTRDH), EC 1.1.1.93
   Nicotinamide adenine dinucleotide + L-tartrate ⇌ proton + Nicotinamide adenine dinucleotide - reduced + Oxaloglycolate  (cytosol)
   Genes: (ECDEC8A_RS16035 and ECDEC8A_RS16035) or ECDEC8A_RS16035
   MetaNetX MNXR93883

19. meso-Tartaric acid:NAD+ oxidoreductase (TARTRDH2), EC 1.1.1.93
   Nicotinamide adenine dinucleotide + meso-Tartrate ⇌ proton + Nicotinamide adenine dinucleotide - reduced + Oxaloglycolate  (cytosol)
   Genes: (ECDEC8A_RS16035 and ECDEC8A_RS16035) or ECDEC8A_RS16035
   MetaNetX MNXR7120

Genes: WP_001341573.1, ECDEC8A_RS13535, ECDEC8A_RS17695, ECDEC8A_RS17705, ECDEC8A_RS17710, ECDEC8A_RS17700, ECDEC8A_RS17570, ECDEC8A_RS05415, ECDEC8A_RS05420, ECDEC8A_RS05430, ECDEC8A_RS05425, ECDEC8A_RS05410, ECDEC8A_RS22630, WP_001342079.1, WP_001075711.1, WP_000183978.1, 868170.3.3575_45.peg, 868170.3.4703_44.peg, ECDEC8A_RS16975, WP_000789751.1, ECDEC8A_RS12880, WP_000026117.1, ECDEC8A_RS10015, ECDEC8A_RS10025, ECDEC8A_RS10020, ECDEC8A_RS11360, ECDEC8A_RS11055, WP_000013588.1, WP_000009268.1, ECDEC8A_RS08115, WP_001031729.1, ECDEC8A_RS16035, ECDEC8A_RS09610, ECDEC8A_RS09615, WP_000765839.1, ECDEC8A_RS22625, WP_001303675.1, ECDEC8A_RS09310